C5-Branched dibasic acid metabolism in Enterobacter cloacae subsp. cloacae ENHKU01
Subsystem of Path2Models BMID000000142798, a genome-scale metabolic model of Enterobacter cloacae subsp. cloacae ENHKU01. It holds 6 reactions and 13 genes.
The model assigns no subsystems; reactions are grouped by the KEGG pathway of their KEGG reaction, so a group may be only a fragment of its pathway. Arrows are two-way because the pipeline did not curate directions.

- H2O + citraconate(2-) <-> D-erythro-3-methylmalate(2-) in the intracellular. R03898 (EC 4.2.1.35), encoded by ECENHK_03760 or ECENHK_03765.
- NADH(2-) + CO(2) + 2-oxobutanoate <-> D-erythro-3-methylmalate(2-) + NAD(+) in the intracellular. (2R,3S)-3-methylmalate:NAD+ oxidoreductase (EC 1.1.1.85, 1.1.1.n5), encoded by ECENHK_03770.
- H2O + citraconate(2-) <-> D-citramalate(2-) in the intracellular. (R)-2-Methylmalate hydro-lyase (EC 4.2.1.35), encoded by ECENHK_03760 or ECENHK_03765.
- H(+) + 2 pyruvate <-> CO(2) + 2-acetyllactate in the intracellular. pyruvate:pyruvate acetaldehydetransferase (decarboxylating) (EC 2.2.1.6, 4.1.3.18), encoded by ECENHK_00395 or ECENHK_00400 or ECENHK_03790 or ECENHK_03795 or ECENHK_05925 or ECENHK_21485 or ECENHK_21490.
- H(+) + 2-acetyllactate <-> CO(2) + (R)-acetoin in the intracellular. 2-Acetolactate carboxy-lyase (EC 4.1.1.5), encoded by ECENHK_05920.
- CoA + itaconate(2-) + ATP <-> itaconyl-CoA(5-) + ADP + phosphate in the intracellular. Itaconate:CoA ligase (ADP-forming) (EC 6.2.1.5), encoded by ECENHK_06625 or ECENHK_06630.